AGORA2 Escherichia coli 2730450: Nitrogen metabolism
Organism: Escherichia coli 2730450
7 reactions and 6 genes.

reaction | equation | compartment | EC | gene rule | PMID
CBMTHL: carbamate hydro-lyase | Cyanate + H2O => Carbamate | cytosol | 4.2.1.104 | WP_000616243.1 or EC2730450_RS03440 | -
CBMTHL2: carbamate hydro-lyase | Carbamate + 2 H+ <=> CO2 + Ammonium | cytosol | 4.2.1.104 | WP_000616243.1 or EC2730450_RS03440 | -
CYNTCNL: Cyanate C-N-lyase | Cyanate + H+ + Bicarbonate <=> Carbamate + CO2 | cytosol | - | EC2730450_RS03440 or WP_000616243.1 | -
HAMNOR: NADH:hydroxylamine oxidoreductase | H2O + NAD+ + Ammonium <=> 2 H+ + Hydroxylamine + NADH | cytosol | - | EC2730450_RS06265 or WP_000458809.1 | -
NODOx: nitric oxide dioxygenase | NADH + 2 Nitric oxide + 2 O2 => H+ + NAD+ + 2 Nitrate | cytosol | 1.14.12.17 | 1116006.3.2957_88.peg | -
NODOy: nitric oxide dioxygenase | NADPH + 2 Nitric oxide + 2 O2 => H+ + NADP+ + 2 Nitrate | cytosol | 1.14.12.17 | 1116006.3.2957_88.peg | -
UGLYCH: Ureidoglycolate hydrolase | H2O + 2 H+ + (-)-Ureidoglycolate => CO2 + glyoxylate + 2 Ammonium | cytosol | 3.5.3.19 | EC2730450_RS04325 | -